iTM686_biofuels.sbml3 (SystemsBioinformatics/cbmpy): Pyruvate metabolism
Organism: Synechocystis sp. PCC 6803
15 reactions and 24 genes.

1. UDPglucose 4-epimerase (UDPG4E), EC 5.1.3.2
   UDPglucose <-> UDPgalactose  (cytosol)
   Genes: sll0244 or slr1067 or slr1078

2. methylglyoxal synthase (MGSA), EC 4.2.3.3
   Dihydroxyacetone phosphate -> Phosphate + Methylglyoxal  (cytosol)
   Genes: sll0036

3. lactoylglutathione lyase (LGTHL), EC 4.4.1.5
   Reduced glutathione + Methylglyoxal <-> (R)-S-Lactoylglutathione  (cytosol)
   Genes: slr0381

4. D-Lactaldehyde_NAD+ oxidoreductase (glutathione-formylating) (LALDO), EC 1.1.1.284
   NAD+ + Reduced glutathione + D-Lactaldehyde <-> H+ + NADH + (R)-S-Lactoylglutathione  (cytosol)
   Genes: sll0990

5. hydroxyacylglutathione hydrolase (GLYOX), EC 3.1.2.6
   H2O + (R)-S-Lactoylglutathione -> H+ + Reduced glutathione + D-Lactate  (cytosol)
   Genes: (sll1019) or (slr1259)

6. D-lactate dehydrogenase (LDH_D), EC 1.1.1.28
   NAD+ + D-Lactate <-> H+ + NADH + Pyruvate  (cytosol)
   Genes: slr1556

7. pyruvate dehydrogenase (PDH), EC 1.2.4.1, 1.8.1.4, 2.3.1.12
   NAD+ + CoA + Pyruvate -> NADH + CO2 + Acetyl-CoA  (cytosol)
   Genes: sll1721 and sll1841 and slr1096

8. acetyl-CoA carboxylase, reversible reaction (ACCOACr), EC 6.4.1.2
   ATP + Acetyl-CoA + Bicarbonate <-> ADP + H+ + Malonyl-CoA + Phosphate  (cytosol)
   Genes: sll0728 and slr0435 and sll0053 and sll0336

9. phosphotransacetylase (PTAr), EC 2.3.1.8
   Acetyl-CoA + Phosphate <-> CoA + Acetyl phosphate  (cytosol)
   Genes: slr2132

10. acetate kinase (ACKr), EC 6.2.1.1
   ATP + Acetate <-> ADP + Acetyl phosphate  (cytosol)
   Genes: sll1299

11. 2-isopropylmalate synthase (IPPS), EC 4.1.3.12
   H2O + Acetyl-CoA + 3-Methyl-2-oxobutanoate -> H+ + CoA + 3-Carboxy-3-hydroxy-4-methylpentanoate  (cytosol)
   Genes: (sll1564) or (slr0186)

12. phosphoenolpyruvate synthase (PPS), EC 2.7.9.2
   ATP + H2O + Pyruvate -> 2 H+ + Phosphate + AMP + Phosphoenolpyruvate  (cytosol)
   Genes: slr0301

13. phosphoenolpyruvate carboxylase (PPC), EC 4.1.1.31
   CO2 + H2O + Phosphoenolpyruvate -> H+ + Phosphate + Oxaloacetate  (cytosol)
   Genes: sll0920

14. Pyruvate-ferredoxin oxidoreductase (POR_syn), EC 1.2.7.1
   CoA + Pyruvate + 2 Oxidized ferredoxin -> H+ + CO2 + Acetyl-CoA + 2 Reduced ferredoxin  (cytosol)
   Genes: sll0741

15. malic enzyme (NAD) (ME1), EC 1.1.1.38
   NADP+ + L-Malate -> CO2 + NADPH + Pyruvate  (cytosol)
   Genes: slr0721